pentose phosphate pathway (non-oxidative branch) in Phycisphaera mikurensis
Subsystem of Phycisphaera-mikurensis (paromita98/RECONSTRUCTION-OF-GENOME-SCALE-METABOLIC-MODEL), a genome-scale metabolic model of Phycisphaera mikurensis. It holds 14 reactions.

1. Ribulose Phosphate 3 Epimerase (rxn33862_c0), EC 5.1.3.1
   L-ribulose-5-phosphate <=> L-Xylulose 5-phosphate  (cytosol)

2. D-ribose-5-phosphate aldose-ketose-isomerase (rxn00777_c0), EC 5.3.1.6
   ribose-5-phosphate <=> D-Ribulose5-phosphate  (cytosol)

3. D-Ribulose-5-phosphate 3-epimerase (rxn01116_c0), EC 5.1.3.1
   D-Ribulose5-phosphate <=> D-Xylulose5-phosphate  (cytosol)

4. D-Fructose 6-phosphate:D-glyceraldehyde-3-phosphate glycolaldehyde transferase (rxn00785_c0), EC 2.2.1.1
   D-fructose-6-phosphate + Glyceraldehyde3-phosphate <=> D-Xylulose5-phosphate + D-Erythrose4-phosphate  (cytosol)

5. Sedoheptulose-7-phosphate:D-glyceraldehyde-3-phosphate glycolaldehyde transferase (rxn01200_c0), EC 2.2.1.1
   Glyceraldehyde3-phosphate + Sedoheptulose7-phosphate <=> ribose-5-phosphate + D-Xylulose5-phosphate  (cytosol)

6. sedoheptulose-7-phosphate:D-glyceraldehyde-3-phosphate glycolaldehydetransferase (rxn04443_c0), EC 2.2.1.1
   ribose-5-phosphate + Aminofructose 6-phosphate <=> Sedoheptulose7-phosphate + Iminoerythrose 4-phosphate  (cytosol)

7. sedoheptulose-7-phosphate:D-glyceraldehyde-3-phosphate glyceronetransferase (rxn01333_c0), EC 2.2.1.2
   Glyceraldehyde3-phosphate + Sedoheptulose7-phosphate <=> D-fructose-6-phosphate + D-Erythrose4-phosphate  (cytosol)

8. beta-D-Fructose 6-phosphate:D-glyceraldehyde-3-phosphate glycolaldehyde transferase (rxn15271_c0), EC 2.2.1.1
   Glyceraldehyde3-phosphate + 6-O-phosphonato-beta-D-fructofuranose <=> D-Xylulose5-phosphate + D-Erythrose4-phosphate  (cytosol)

9. D-xylulose-5-phosphate:thiamin diphosphate glycolaldehydetransferase (rxn04676_c0), EC 2.2.1.1
   TPP + D-Xylulose5-phosphate <=> Glyceraldehyde3-phosphate + 2-(1,2-Dihydroxyethyl)-TPP  (cytosol)

10. Sedoheptulose-7-phosphate:D-glyceraldehyde-3-phosphate glycolaldehyde transferase (rxn15228_c0), EC 2.2.1.1
   Glyceraldehyde3-phosphate + Sedoheptulose7-phosphate <=> D-Xylulose5-phosphate + alpha-D-Ribose 5-phosphate  (cytosol)

11. D-ribose-5-phosphate aldose-ketose-isomerase (rxn15114_c0), EC 5.3.1.6
   alpha-D-Ribose 5-phosphate <=> D-Ribulose5-phosphate  (cytosol)

12. sedoheptulose-7-phosphate:D-glyceraldehyde-3-phosphate glycolaldehydetransferase (rxn15630_c0), EC 2.2.1.1
   Aminofructose 6-phosphate + alpha-D-Ribose 5-phosphate <=> Sedoheptulose7-phosphate + Iminoerythrose 4-phosphate  (cytosol)

13. D-Sedoheptulose-7-phosphate:thiamin diphosphate glycolaldehydetransferase (rxn04678_c0), EC 2.2.1.1
   TPP + Sedoheptulose7-phosphate <=> ribose-5-phosphate + 2-(1,2-Dihydroxyethyl)-TPP  (cytosol)

14. D-Sedoheptulose-7-phosphate:thiamin diphosphate glycolaldehydetransferase (rxn15640_c0), EC 2.2.1.1
   TPP + Sedoheptulose7-phosphate <=> 2-(1,2-Dihydroxyethyl)-TPP + alpha-D-Ribose 5-phosphate  (cytosol)